Reactions with no subsystem in an organism or community that the file does not name (part 4 of 4)
Subsystem of ht29_pruned_stoichiometric_model (stairs/GEM-reduction-for-kinetic-modeling), a genome-scale metabolic model of an organism or community that the file does not name. It holds 611 reactions and 667 genes.

471. D-ribose-5-phosphate aldose-ketose-isomerase
   ribose-5-phosphate_c <-> ribulose-5-phosphate_c  (cytosol)
   Genes: ENSG00000153574

472. Ribulose 5-Phosphate 3-Epimerase
   2 ribulose-5-phosphate_c <-> 2 D-xylulose-5-phosphate_c  (cytosol)
   Genes: ENSG00000197713

473. 1-(5'-Phosphoribosyl)-5-amino-4-(N-succinocarboxamide)-imidazole AMP-lyase
   AICAR_c + fumarate_c <-> SAICAR_c  (cytosol)
   Genes: ENSG00000239900 or ENSG00000100354

474. Deoxynucleoside triphosphate:DNA deoxynucleotidyltransferase
   0.3 dATP_n + 0.2 dCTP_n + 0.2 dGTP_n + 0.3 dTTP_n -> DNA_n + PPi_n  (nucleus)
   Genes: ENSG00000256525 or ENSG00000170734 or ENSG00000166169 or ENSG00000140521 or ENSG00000132382 or ENSG00000130997 or ENSG00000122678 or ENSG00000122008 or ENSG00000112941 or ENSG00000111445 or ENSG00000101751 or ENSG00000070501 or ENSG00000051341 or ENSG00000009413 or (ENSG00000177084 and ENSG00000175482 and ENSG00000148229 and ENSG00000115350 and ENSG00000106628 and ENSG00000101868 and ENSG00000100479 and ENSG00000077514 and ENSG00000062822 and ENSG00000014138) or (ENSG00000101868 and ENSG00000014138) or (ENSG00000175482 and ENSG00000106628 and ENSG00000077514 and ENSG00000062822) or (ENSG00000148229 and ENSG00000115350)

475. CTP:N-acetylneuraminate cytidylyltransferase
   CMP-N-acetylneuraminate_n + PPi_n <-> CTP_n + N-acetylneuraminate_n  (nucleus)
   Genes: ENSG00000111726

476. nucleoside-triphosphate:RNA nucleotidyltransferase (DNA-directed)
   0.18 ATP_n + 0.3 CTP_n + 0.34 GTP_n + 0.18 UTP_n -> PPi_n + RNA_n  (nucleus)
   Genes: ENSG00000186184 and ENSG00000186141 and ENSG00000181222 and ENSG00000177700 and ENSG00000171453 and ENSG00000168495 and ENSG00000168002 and ENSG00000163882 and ENSG00000161980 and ENSG00000148606 and ENSG00000147669 and ENSG00000144231 and ENSG00000137054 and ENSG00000132664 and ENSG00000125630 and ENSG00000107951 and ENSG00000105258 and ENSG00000102978 and ENSG00000100413 and ENSG00000100142 and ENSG00000099821 and ENSG00000099817 and ENSG00000068654 and ENSG00000066379 and ENSG00000058600 and ENSG00000047315 and ENSG00000013503 and ENSG00000005075 and (ENSG00000149016 or ENSG00000134744 or ENSG00000083223) and (ENSG00000218823 or ENSG00000164329 or ENSG00000115421 or ENSG00000090060) and (ENSG00000121851 or ENSG00000113356)

477. diphosphate phosphohydrolase
   H2O_n + PPi_n -> H+_n + 2 Pi_n  (nucleus)
   Genes: ENSG00000180817 or ENSG00000143363 or ENSG00000138777 or ENSG00000107902

478. ATP:deoxycitidine 5'-phosphotransferase
   ADP_n + dCMP_n + H+_n <-> ATP_n + deoxycytidine_n  (nucleus)
   Genes: ENSG00000156136

479. ATP:dTDP phosphotransferase
   ADP_n + dTTP_n <-> ATP_n + dTDP_n  (nucleus)
   Genes: ENSG00000243678 or ENSG00000239672 or ENSG00000011052

480. ATP:dCDP phosphotransferase
   ADP_n + dCTP_n <-> ATP_n + dCDP_n  (nucleus)
   Genes: ENSG00000243678 or ENSG00000239672 or ENSG00000011052

481. ATP:IDP phosphotransferase
   ADP_n + ITP_n <-> ATP_n + IDP_n  (nucleus)
   Genes: ENSG00000243678 or ENSG00000239672 or ENSG00000011052

482. ATP:dCMP phosphotransferase
   ADP_n + dCDP_n <-> ATP_n + dCMP_n  (nucleus)
   Genes: ENSG00000162368

483. Diacylglycerol Phosphate Kinase (Homo Sapiens)
   1,2-diacylglycerol-LD-TAG pool n + ATP_n <-> ADP_n + H+_n + phosphatidate-LD-TAG pool n  (nucleus)
   Genes: ENSG00000157680 or ENSG00000149091

484. tetrahydrobiopterin:NADP+ oxidoreductase (6-pyruvoyltetrahydropterin-forming)
   6-pyruvoyltetrahydropterin_n + 2 H+_n + 2 NADPH_n -> 2 NADP+_n + tetrahydrobiopterin_n  (nucleus)
   Genes: ENSG00000116096

485. L-threonine ammonia-lyase (2-oxobutanoate-forming)
   threonine_c -> 2-oxobutyrate_c + H+_c + NH3_c  (cytosol)
   Genes: ENSG00000139410 or ENSG00000135094

486. citrate hydroxymutase
   citrate_m <-> isocitrate_m  (mitochondrion)
   Genes: ENSG00000122729 or ENSG00000100412

487. isocitrate:NAD+ oxidoreductase (decarboxylating)
   isocitrate_m + NAD+_m -> AKG_m + CO2_m + NADH_m  (mitochondrion)
   Genes: ENSG00000166411 or ENSG00000101365 or ENSG00000067829

488. 2-oxoglutarate:NAD+ 2-oxidoreductase (CoA-succinylating)
   AKG_m + CoA_m + NAD+_m -> CO2_m + NADH_m + succinyl-CoA_m  (mitochondrion)
   Genes: ENSG00000119689 and ENSG00000105953 and ENSG00000091140

489. L-glutamate gamma-semialdehyde:NAD+ oxidoreductase
   glutamate_m + 2 H+_m + NADH_m <-> H2O_m + L-glutamate 5-semialdehyde m + NAD+_m  (mitochondrion)
   Genes: ENSG00000159423

490. acetyl-CoA:oxaloacetate C-acetyltransferase (thioester-hydrolysing)
   citrate_m + CoA_m + H+_m <-> acetyl-CoA_m + H2O_m + OAA_m  (mitochondrion)
   Genes: ENSG00000062485

491. acetyl-CoA:acetyl-CoA C-acetyltransferase
   acetoacetyl-CoA_m + CoA_m <-> 2 acetyl-CoA_m  (mitochondrion)
   Genes: ENSG00000075239

492. Acetyl-CoA:carnitine O-acetyltransferase
   CoA_m + O-acetylcarnitine_m <-> acetyl-CoA_m + L-carnitine_m  (mitochondrion)
   Genes: ENSG00000157184 or ENSG00000095321

493. acetyl-CoA:acetoacetyl-CoA C-acetyltransferase (thioester-hydrolysing, carboxymethyl-forming)
   acetoacetyl-CoA_m + acetyl-CoA_m + H2O_m -> CoA_m + H+_m + HMG-CoA_m  (mitochondrion)
   Genes: ENSG00000134240

494. pyruvate:NAD+ 2-oxidoreductase (CoA-acetylating)
   CoA_m + NAD+_m + pyruvate_m -> acetyl-CoA_m + CO2_m + NADH_m  (mitochondrion)
   Genes: ENSG00000168291 and ENSG00000150768 and (ENSG00000163114 or ENSG00000131828) and ENSG00000110435 and ENSG00000091140

495. (S)-malate:NAD+ oxidoreductase
   H+_m + NADH_m + OAA_m <-> malate_m + NAD+_m  (mitochondrion)
   Genes: ENSG00000146701

496. (S)-malate hydro-lyase (fumarate-forming)
   fumarate_m + H2O_m <-> malate_m  (mitochondrion)
   Genes: ENSG00000091483

497. MAR03800
   2-oxobutyrate_m + CoA_m + NAD+_m -> CO2_m + NADH_m + propanoyl-CoA_m  (mitochondrion)
   Genes: ENSG00000248098 and ENSG00000137992 and ENSG00000091140 and ENSG00000083123

498. MAR01806
   3alpha,7alpha,12alpha-trihydroxy-5beta-cholestan-27-al_m + H+_m + NADH_m <-> 5beta-cholestane-3alpha,7alpha,12alpha,27-tetraol_m + NAD+_m  (mitochondrion)
   Genes: ENSG00000135929

499. MAR01802
   5beta-cholestan-3alpha,7alpha,12alpha-triol_m + H+_m + NADPH_m + O2_m <-> 5beta-cholestane-3alpha,7alpha,12alpha,27-tetraol_m + H2O_m + NADP+_m  (mitochondrion)
   Genes: ENSG00000135929 or ENSG00000130649

500. diphosphate phosphohydrolase
   H2O_m + PPi_m -> H+_m + 2 Pi_m  (mitochondrion)
   Genes: ENSG00000180817 or ENSG00000143363 or ENSG00000138777 or ENSG00000107902

501. ATP:deoxycitidine 5'-phosphotransferase
   ADP_m + dCMP_m + H+_m <-> ATP_m + deoxycytidine_m  (mitochondrion)
   Genes: ENSG00000156136

502. ATP:AMP phosphotransferase
   2 ADP_m <-> AMP_m + ATP_m  (mitochondrion)
   Genes: ENSG00000273841 or ENSG00000165695 or ENSG00000162433 or ENSG00000155085 or ENSG00000154027 or ENSG00000147853 or ENSG00000140057 or ENSG00000106992 or ENSG00000085231 or ENSG00000004455

503. ATP:CDP phosphotransferase
   ADP_m + CTP_m <-> ATP_m + CDP_m  (mitochondrion)
   Genes: ENSG00000243678 or ENSG00000239672 or ENSG00000172113 or ENSG00000143156 or ENSG00000112981 or ENSG00000103202 or ENSG00000103024 or ENSG00000011052

504. ATP:CMP phosphotransferase
   ADP_m + CDP_m <-> ATP_m + CMP_m  (mitochondrion)
   Genes: ENSG00000134326

505. ATP:adenosine 5'-phosphotransferase
   adenosine_m + ATP_m -> ADP_m + AMP_m + H+_m  (mitochondrion)
   Genes: ENSG00000156136 or ENSG00000156110

506. Succinate:CoA ligase (ADP-forming)
   ADP_m + Pi_m + succinyl-CoA_m <-> ATP_m + CoA_m + succinate_m  (mitochondrion)
   Genes: (ENSG00000163541 and ENSG00000136143) or (ENSG00000172340 and ENSG00000163541)

507. ATP:cytidine 5'-phosphotransferase
   ATP_m + cytidine_m -> ADP_m + CMP_m + H+_m  (mitochondrion)
   Genes: ENSG00000198276 or ENSG00000143179 or ENSG00000130717

508. succinyl-CoA:glycine C-succinyltransferase (decarboxylating)
   glycine_m + H+_m + succinyl-CoA_m -> 5-aminolevulinate_m + CO2_m + CoA_m  (mitochondrion)
   Genes: ENSG00000178773 or ENSG00000158578 or ENSG00000023330

509. Succinate:CoA ligase (GDP-forming)
   CoA_m + GTP_m + succinate_m <-> GDP_m + Pi_m + succinyl-CoA_m  (mitochondrion)
   Genes: (ENSG00000163541 and ENSG00000136143) or (ENSG00000172340 and ENSG00000163541)

510. MAR02598
   CoA_m + O-propanoylcarnitine_m <-> L-carnitine_m + propanoyl-CoA_m  (mitochondrion)
   Genes: ENSG00000157184 or ENSG00000095321

511. palmitoyl-CoA:L-carnitine O-palmitoyltransferase
   CoA_m + L-palmitoylcarnitine_m <-> L-carnitine_m + palmitoyl-CoA_m  (mitochondrion)
   Genes: ENSG00000157184 or ENSG00000095321

512. MAR02724
   (5Z,8Z,11Z,14Z,17Z)-eicosapentaenoyl-CoA_m + L-carnitine_m <-> (5Z,8Z,11Z,14Z,17Z)-eicosapentaenoylcarnitine_m + CoA_m  (mitochondrion)
   Genes: ENSG00000157184 or ENSG00000095321

513. MAR02732
   (4Z,7Z,10Z,13Z,16Z,19Z)-docosahexaenoyl-CoA_m + L-carnitine_m <-> CoA_m + docosahexaenoylcarnitine_m  (mitochondrion)
   Genes: ENSG00000157184 or ENSG00000095321

514. MAR06436
   5-carboxy-alpha-chromanol_m + ATP_m + CoA_m + 2 H2O_m + NAD+_m + O2_m -> 3-carboxy-alpha-chromanol_m + AMP_m + 2 H+_m + H2O2_m + NADH_m + PPi_m + propanoyl-CoA_m  (mitochondrion)
   Genes: ENSG00000242110 or ENSG00000184227 or ENSG00000177465 or ENSG00000176715 or ENSG00000167315 or ENSG00000167114 or ENSG00000167107 or ENSG00000161533 or ENSG00000157426 or ENSG00000143554 or ENSG00000140284 or ENSG00000138796 or ENSG00000138029 or ENSG00000136881 or ENSG00000133835 or ENSG00000130304 or ENSG00000127884 or ENSG00000119673 or ENSG00000101473 or ENSG00000097021 or ENSG00000087008 or ENSG00000084754 or ENSG00000072506 or ENSG00000060971

515. MAR06904
   3-decaprenyl-4-hydroxybenzoate_m + H+_m + NADPH_m + O2_m -> 3,4-dihydroxy-5-all-trans-decaprenylbenzoate_m + H2O_m + NADP+_m  (mitochondrion)
   Genes: ENSG00000119723

516. MAR06905
   3,4-dihydroxy-5-all-trans-decaprenylbenzoate_m + SAM_m -> 3-methoxy-4-hydroxy-5-all-trans-decaprenylbenzoate_m + H+_m + SAH_m  (mitochondrion)
   Genes: ENSG00000132423

517. MAR06906
   3-methoxy-4-hydroxy-5-all-trans-decaprenylbenzoate_m + H+_m -> 2-methoxy-6-(all-trans-decaprenyl)phenol_m + CO2_m  (mitochondrion)

518. Ubiquinone Biosynthesis Monooxgenase Coq6
   2-methoxy-6-(all-trans-decaprenyl)phenol_m + O2_m -> H2O_m + 2-Decaprenyl-6-Methoxy-1,4-Benzoquinone_m  (mitochondrion)
   Genes: ENSG00000119723

519. MAR00584
   H2O_m + PGP-CL pool m -> PG-CL pool m + Pi_m  (mitochondrion)

520. CDP-diacylglycerol:phosphatidylglycerol 3-phosphatidyltransferase
   CDP-diacylglycerol-CL pool m + PG-CL pool m -> CL pool m + CMP_m + H+_m  (mitochondrion)
   Genes: ENSG00000088766

521. MAR00581
   CTP_m + H+_m + phosphatidate-CL pool m -> CDP-diacylglycerol-CL pool m + PPi_m  (mitochondrion)
   Genes: ENSG00000163624 or ENSG00000101290

522. MAR00582
   CDP-diacylglycerol-CL pool m + sn-glycerol-3-phosphate_m -> CMP_m + H+_m + PGP-CL pool m  (mitochondrion)
   Genes: ENSG00000087157

523. MAR04267
   ATP_m + H+_m + nicotinamide D-ribonucleotide m -> NAD+_m + PPi_m  (mitochondrion)
   Genes: ENSG00000173614 or ENSG00000163864 or ENSG00000157064

524. 5,10-methylenetetrahydrofolate:NAD+ oxidoreductase
   5,10-methenyl-THF_m + NADH_m <-> 5,10-methylene-THF_m + NAD+_m  (mitochondrion)
   Genes: ENSG00000163738 or ENSG00000065911

525. 5,10-methylenetetrahydrofolate:NADP+ oxidoreductase
   5,10-methenyl-THF_m + NADPH_m <-> 5,10-methylene-THF_m + NADP+_m  (mitochondrion)
   Genes: ENSG00000120254 or ENSG00000100714 or ENSG00000065911

526. 5,6,7,8-tetrahydrofolate:NADP+ oxidoreductase
   dihydrofolate_m + H+_m + NADPH_m <-> NADP+_m + THF_m  (mitochondrion)
   Genes: ENSG00000228716 or ENSG00000178700

527. MAR02130
   23s,25-dihydroxyvitamin D3 m + H2O_m + NADP+_m <-> calcidiol_m + H+_m + NADPH_m + O2_m  (mitochondrion)
   Genes: ENSG00000145476 or ENSG00000130649 or ENSG00000119723

528. MAR02138
   calcidiol_m + H+_m + NADPH_m + O2_m -> (24R)-24,25-dihydroxycalciol_m + H2O_m + NADP+_m  (mitochondrion)
   Genes: ENSG00000019186

529. MAR08006
   (24R)-24,25-dihydroxycalciol_m + H+_m + NADPH_m + O2_m -> calcitetrol_m + H2O_m + NADP+_m  (mitochondrion)

530. MAR02143
   calcitetrol_m + H+_m + NADPH_m + O2_m -> 24-oxo-1alpha,25-dihydroxyvitamin D3 m + 2 H2O_m + NADP+_m  (mitochondrion)
   Genes: ENSG00000145476 or ENSG00000130649 or ENSG00000119723

531. MAR02145
   24-oxo-1alpha,25-dihydroxyvitamin D3 m + H+_m + NADPH_m + O2_m -> 24-oxo-1alpha,23,25-trihydroxyvitamin D3 m + H2O_m + NADP+_m  (mitochondrion)
   Genes: ENSG00000145476 or ENSG00000130649 or ENSG00000119723

532. MAR06453
   5-carboxy-gamma-chromanol_m + ATP_m + CoA_m + 2 H2O_m + NAD+_m + O2_m -> AMP_m + gamma-carboxyethyl-hydroxychroman_m + 2 H+_m + H2O2_m + NADH_m + PPi_m + propanoyl-CoA_m  (mitochondrion)
   Genes: ENSG00000242110 or ENSG00000184227 or ENSG00000177465 or ENSG00000176715 or ENSG00000167315 or ENSG00000167114 or ENSG00000167107 or ENSG00000161533 or ENSG00000157426 or ENSG00000143554 or ENSG00000140284 or ENSG00000138796 or ENSG00000138029 or ENSG00000136881 or ENSG00000133835 or ENSG00000130304 or ENSG00000127884 or ENSG00000119673 or ENSG00000101473 or ENSG00000097021 or ENSG00000087008 or ENSG00000084754 or ENSG00000072506 or ENSG00000060971

533. ATP:pantetheine-4'-phosphate adenylyltransferase
   ATP_m + H+_m + phosphopantetheine_m -> dephospho-CoA_m + PPi_m  (mitochondrion)
   Genes: ENSG00000068120

534. ATP:dephospho-CoA 3'-phosphotransferase
   ATP_m + dephospho-CoA_m -> ADP_m + CoA_m + H+_m  (mitochondrion)
   Genes: ENSG00000068120

535. MAR06470
   13-carboxy-gamma-tocopherol_m + ATP_m + CoA_m + 2 H2O_m + NAD+_m + O2_m -> 11-carboxy-gamma-chromanol_m + AMP_m + 2 H+_m + H2O2_m + NADH_m + PPi_m + propanoyl-CoA_m  (mitochondrion)

536. MAR06471
   11-carboxy-gamma-chromanol_m + ATP_m + CoA_m + 2 H2O_m + NAD+_m + O2_m -> 9-carboxy-gamma-chromanol_m + acetyl-CoA_m + AMP_m + 2 H+_m + H2O2_m + NADH_m + PPi_m  (mitochondrion)
   Genes: ENSG00000242110 or ENSG00000184227 or ENSG00000177465 or ENSG00000176715 or ENSG00000167315 or ENSG00000167114 or ENSG00000167107 or ENSG00000161533 or ENSG00000157426 or ENSG00000143554 or ENSG00000140284 or ENSG00000138796 or ENSG00000138029 or ENSG00000136881 or ENSG00000133835 or ENSG00000130304 or ENSG00000127884 or ENSG00000119673 or ENSG00000101473 or ENSG00000097021 or ENSG00000087008 or ENSG00000084754 or ENSG00000072506 or ENSG00000060971

537. MAR06472
   9-carboxy-gamma-chromanol_m + ATP_m + CoA_m + 2 H2O_m + NAD+_m + O2_m -> 7-carboxy-gamma-chromanol_m + AMP_m + 2 H+_m + H2O2_m + NADH_m + PPi_m + propanoyl-CoA_m  (mitochondrion)
   Genes: ENSG00000242110 or ENSG00000184227 or ENSG00000177465 or ENSG00000176715 or ENSG00000167315 or ENSG00000167114 or ENSG00000167107 or ENSG00000161533 or ENSG00000157426 or ENSG00000143554 or ENSG00000140284 or ENSG00000138796 or ENSG00000138029 or ENSG00000136881 or ENSG00000133835 or ENSG00000130304 or ENSG00000127884 or ENSG00000119673 or ENSG00000101473 or ENSG00000097021 or ENSG00000087008 or ENSG00000084754 or ENSG00000072506 or ENSG00000060971

538. MAR06473
   7-carboxy-gamma-chromanol_m + ATP_m + CoA_m + 2 H2O_m + NAD+_m + O2_m -> 5-carboxy-gamma-chromanol_m + acetyl-CoA_m + AMP_m + 2 H+_m + H2O2_m + NADH_m + PPi_m  (mitochondrion)
   Genes: ENSG00000242110 or ENSG00000184227 or ENSG00000177465 or ENSG00000176715 or ENSG00000167315 or ENSG00000167114 or ENSG00000167107 or ENSG00000161533 or ENSG00000157426 or ENSG00000143554 or ENSG00000140284 or ENSG00000138796 or ENSG00000138029 or ENSG00000136881 or ENSG00000133835 or ENSG00000130304 or ENSG00000127884 or ENSG00000119673 or ENSG00000101473 or ENSG00000097021 or ENSG00000087008 or ENSG00000084754 or ENSG00000072506 or ENSG00000060971

539. ATP:cob(I)alamin Co-beta-adenosyltransferase
   cob(II)alamin_m + NADH_m <-> cob(I)alamin_m + H+_m + NAD+_m  (mitochondrion)
   Genes: ENSG00000151611 or ENSG00000139428

540. ATP:cob(I)alamin Co-beta-adenosyltransferase
   ATP_m + cob(I)alamin_m + H+_m <-> cobamide-coenzyme_m + triphosphate_m  (mitochondrion)
   Genes: ENSG00000151611 or ENSG00000139428

541. Triphosphate phosphohydrolase
   H2O_m + triphosphate_m -> H+_m + Pi_m + PPi_m  (mitochondrion)

542. calciol,NADPH-hemoprotein reductase:oxygen oxidoreductase (25-hydroxylating)
   H+_m + NADPH_m + O2_m + vitamin D3 m -> calcidiol_m + H2O_m + NADP+_m  (mitochondrion)
   Genes: ENSG00000135929 or ENSG00000130649

543. MAR06482
   13-carboxy-alpha-tocopherol_m + ATP_m + CoA_m + 2 H2O_m + NAD+_m + O2_m -> 11-carboxy-alpha-chromanol_m + AMP_m + 2 H+_m + H2O2_m + NADH_m + PPi_m + propanoyl-CoA_m  (mitochondrion)

544. MAR06484
   11-carboxy-alpha-chromanol_m + ATP_m + CoA_m + 2 H2O_m + NAD+_m + O2_m -> 9-carboxy-alpha-chromanol_m + acetyl-CoA_m + AMP_m + 2 H+_m + H2O2_m + NADH_m + PPi_m  (mitochondrion)
   Genes: ENSG00000242110 or ENSG00000184227 or ENSG00000177465 or ENSG00000176715 or ENSG00000167315 or ENSG00000167114 or ENSG00000167107 or ENSG00000161533 or ENSG00000157426 or ENSG00000143554 or ENSG00000140284 or ENSG00000138796 or ENSG00000138029 or ENSG00000136881 or ENSG00000133835 or ENSG00000130304 or ENSG00000127884 or ENSG00000119673 or ENSG00000101473 or ENSG00000097021 or ENSG00000087008 or ENSG00000084754 or ENSG00000072506 or ENSG00000060971

545. MAR06486
   9-carboxy-alpha-chromanol_m + ATP_m + CoA_m + 2 H2O_m + NAD+_m + O2_m -> 7-carboxy-alpha-chromanol_m + AMP_m + 2 H+_m + H2O2_m + NADH_m + PPi_m + propanoyl-CoA_m  (mitochondrion)
   Genes: ENSG00000242110 or ENSG00000184227 or ENSG00000177465 or ENSG00000176715 or ENSG00000167315 or ENSG00000167114 or ENSG00000167107 or ENSG00000161533 or ENSG00000157426 or ENSG00000143554 or ENSG00000140284 or ENSG00000138796 or ENSG00000138029 or ENSG00000136881 or ENSG00000133835 or ENSG00000130304 or ENSG00000127884 or ENSG00000119673 or ENSG00000101473 or ENSG00000097021 or ENSG00000087008 or ENSG00000084754 or ENSG00000072506 or ENSG00000060971

546. MAR06488
   7-carboxy-alpha-chromanol_m + ATP_m + CoA_m + 2 H2O_m + NAD+_m + O2_m -> 5-carboxy-alpha-chromanol_m + acetyl-CoA_m + AMP_m + 2 H+_m + H2O2_m + NADH_m + PPi_m  (mitochondrion)

547. MAR02132
   23s,25-dihydroxyvitamin D3 m + H+_m + NADH_m + O2_m -> 23S,25,26-trihydroxyvitamin D3 m + H2O_m + NAD+_m  (mitochondrion)
   Genes: ENSG00000145476 or ENSG00000130649 or ENSG00000119723

548. MAR02134
   23S,25,26-trihydroxyvitamin D3 m + O2_m -> 25-hydroxyvitamin D3-26,23-lactol m + H2O2_m  (mitochondrion)
   Genes: ENSG00000145476 or ENSG00000130649 or ENSG00000119723

549. MAR02136
   25-hydroxyvitamin D3-26,23-lactol m + O2_m -> 25-hydroxyvitamin D3-26,23-lactone m + H2O2_m  (mitochondrion)
   Genes: ENSG00000145476 or ENSG00000130649 or ENSG00000119723

550. hydrogen-peroxide:hydrogen-peroxide oxidoreductase
   2 H2O2_m -> 2 H2O_m + O2_m  (mitochondrion)
   Genes: ENSG00000121691

551. 4-Hydroxybenzoyl Coenzyme A Formation
   CoA_m + H2O_m + NAD+_m + 4-coumaroyl-CoA_m -> acetyl-CoA_m + H+_m + NADH_m + 4-hydroxybenzoyl-CoA_m  (mitochondrion)

552. 4-Hydroxybenzoate Formation
   H2O_m + 4-hydroxybenzoyl-CoA_m -> 4-hydroxybenzoate_m + CoA_m + H+_m  (mitochondrion)

553. solanesyl-diphosphate:4-hydroxybenzoate nonaprenyltransferase
   4-hydroxybenzoate_m + all-trans-decaprenyl-diphosphate_m -> 3-decaprenyl-4-hydroxybenzoate_m + PPi_m  (mitochondrion)
   Genes: ENSG00000173085

554. C161 Transport into the Mitochondria
   CoA_m + hexadecenoylcarnitine(9)_m <-> (2E)-hexadecenoyl-CoA_m + L-carnitine_m  (mitochondrion)
   Genes: ENSG00000157184

555. Trans-Hexadec-2-Enoyl Coenzyme A Reductase
   NADP+_m + palmitoyl-CoA_m <-> (2E)-hexadecenoyl-CoA_m + H+_m + NADPH_m  (mitochondrion)
   Genes: ENSG00000116353 or ENSG00000115425

556. Ubiquinone Biosynthesis Coq7
   H+_m + NADPH_m + O2_m + 2-Decaprenyl-6-Methoxy-3-Methyl-1,4-Benzoquinone_m -> H2O_m + NADP+_m + 2-Decaprenyl-5-Hydroxy-6-Methoxy-3-Methyl-1,4-Benzoquinone_m  (mitochondrion)
   Genes: ENSG00000167186

557. Beta Oxidation of Long Chain Fatty Acid
   (4Z,7Z,10Z,13Z,16Z,19Z)-docosahexaenoyl-CoA_m + CoA_m + H2O_m + NAD+_m -> (5Z,8Z,11Z,14Z,17Z)-eicosapentaenoyl-CoA_m + acetyl-CoA_m + H+_m + NADH_m  (mitochondrion)
   Genes: ENSG00000122971 or ENSG00000117054

558. MAR03214
   3alpha,7alpha,12alpha-trihydroxy-5beta-cholestan-27-al_m + H2O_m + NADP+_m <-> 3alpha,7alpha,12alpha-trihydroxy-5beta-cholestanate_m + 2 H+_m + NADPH_m  (mitochondrion)
   Genes: ENSG00000135929

559. dihydrofolate:NADP+ oxidoreductase
   folate_m + NADPH_m -> dihydrofolate_m + NADP+_m  (mitochondrion)
   Genes: ENSG00000228716 or ENSG00000178700

560. NADPH:Oxidized-Thioredoxin Oxidoreductase
   NADP+_m + thioredoxin_m -> H+_m + NADPH_m + oxidized thioredoxin m  (mitochondrion)
   Genes: ENSG00000198431 or ENSG00000184470

561. 2-Deoxyuridine 5-Diphosphate:Oxidized-Thioredoxin 2-Oxidoreductase
   dADP_m + H2O_m + oxidized thioredoxin m -> ADP_m + thioredoxin_m  (mitochondrion)
   Genes: (ENSG00000171848 and ENSG00000167325 and ENSG00000136810 and ENSG00000048392) or (ENSG00000171848 and ENSG00000167325 and ENSG00000100348 and ENSG00000048392)

562. Methyltransferase Coq3
   SAM_m + 2-Decaprenyl-5-Hydroxy-6-Methoxy-3-Methyl-1,4-Benzoquinone_m -> H+_m + SAH_m + ubiquinone_m  (mitochondrion)
   Genes: ENSG00000132423

563. P-Coumaroyl Coenzyme A Formation
   ATP_m + CoA_m + 4-coumarate_m -> AMP_m + PPi_m + 4-coumaroyl-CoA_m  (mitochondrion)

564. Ubiquinone Biosynthesis Methyltransferase Coq5
   SAM_m + 2-Decaprenyl-6-Methoxy-1,4-Benzoquinone_m -> H+_m + SAH_m + 2-Decaprenyl-6-Methoxy-3-Methyl-1,4-Benzoquinone_m  (mitochondrion)

565. ATP:pantothenate 4'-phosphotransferase
   ATP_m + pantetheine_m -> ADP_m + H+_m + phosphopantetheine_m  (mitochondrion)
   Genes: ENSG00000157881 or ENSG00000152782 or ENSG00000125779 or ENSG00000120137

566. succinate:quinone oxidoreductase
   fumarate_m + ubiquinol_m <-> succinate_m + ubiquinone_m  (mitochondrion)
   Genes: ENSG00000204370 and ENSG00000143252 and ENSG00000117118 and ENSG00000073578

567. Acyl-CoA:glycerone-phosphate O-acyltransferase
   DHAP_c + acyl-CoA pool c -> acylglycerone-phosphate_c + CoA_c  (cytosol)
   Genes: ENSG00000116906

568. acyl-CoA:sn-glycerol-3-phosphate 1-O-acyltransferase
   sn-glycerol-3-phosphate_m + acyl-CoA pool m -> CoA_m + 1-acylglycerol-3P pool m  (mitochondrion)
   Genes: ENSG00000186281 or ENSG00000158669 or ENSG00000138678 or ENSG00000119927

569. acyl-CoA:1-acyl-sn-glycerol-3-phosphate 2-O-acyltransferase
   1-acylglycerol-3P pool m + acyl-CoA pool m -> CoA_m + phosphatidate-CL pool m  (mitochondrion)
   Genes: ENSG00000204310 or ENSG00000172954 or ENSG00000172197 or ENSG00000169692 or ENSG00000160216 or ENSG00000155189 or ENSG00000143797 or ENSG00000026652 or ENSG00000011198

570. acyl-CoA:1-acyl-sn-glycerol-3-phosphate 2-O-acyltransferase
   1-acylglycerol-3P pool c + acyl-CoA pool c -> CoA_c + phosphatidate-LD-PE pool c  (cytosol)
   Genes: ENSG00000204310 or ENSG00000172954 or ENSG00000172197 or ENSG00000169692 or ENSG00000160216 or ENSG00000155189 or ENSG00000143797 or ENSG00000026652 or ENSG00000011198

571. acyl-CoA:1-acyl-sn-glycerol-3-phosphate 2-O-acyltransferase
   1-acylglycerol-3P pool c + acyl-CoA pool c -> CoA_c + phosphatidate-LD-PI pool c  (cytosol)
   Genes: ENSG00000204310 or ENSG00000172954 or ENSG00000172197 or ENSG00000169692 or ENSG00000160216 or ENSG00000155189 or ENSG00000143797 or ENSG00000026652 or ENSG00000011198

572. CDP-diacylglycerol:myo-inositol 3-phosphatidyltransferase
   CDP-diacylglycerol-LD-PI pool c + inositol_c -> CMP_c + H+_c + PI pool c  (cytosol)
   Genes: ENSG00000103502

573. GTP 7,8-8,9-dihydrolase
   GTP_n + H2O_n -> 6-[(1S,2R)-1,2-dihydroxy-3-triphosphooxypropyl]-7,8-dihydropterin_n + formate_n + H+_n  (nucleus)
   Genes: ENSG00000131979

574. 2-amino-4-hydroxy-6-(erythro-1,2,3-trihydroxypropyl) dihydropteridine triphosphate lyase
   6-[(1S,2R)-1,2-dihydroxy-3-triphosphooxypropyl]-7,8-dihydropterin_n -> 6-pyruvoyltetrahydropterin_n + triphosphate_n  (nucleus)
   Genes: ENSG00000150787

575. 5-aminolevulinate hydro-lyase (adding 5-aminolevulinate and cyclizing
   2 5-aminolevulinate_c -> H+_c + 2 H2O_c + porphobilinogen_c  (cytosol)
   Genes: ENSG00000148218

576. MAR06662
   13-cis-retinoate_r <-> retinoate_r  (endoplasmic reticulum)

577. MAR06658
   H+_r + NADPH_r + O2_r + retinoate_r -> 18-hydroxy-all-trans-retinoate_r + H2O_r + NADP+_r  (endoplasmic reticulum)
   Genes: ENSG00000255974 or ENSG00000198077 or ENSG00000197838 or ENSG00000197446 or ENSG00000197408 or ENSG00000186526 or ENSG00000186377 or ENSG00000186204 or ENSG00000186160 or ENSG00000171903 or ENSG00000167600 or ENSG00000165841 or ENSG00000160870 or ENSG00000160868 or ENSG00000155016 or ENSG00000142973 or ENSG00000140505 or ENSG00000140465 or ENSG00000138115 or ENSG00000138109 or ENSG00000138061 or ENSG00000137869 or ENSG00000134716 or ENSG00000130649 or ENSG00000108242 or ENSG00000106258 or ENSG00000100197 or ENSG00000021461

578. 6-Phospho-D-glucono-1,5-lactone lactonohydrolase
   glucono-1,5-lactone-6-phosphate_r + H2O_r -> 6-phospho-D-gluconate_r + H+_r  (endoplasmic reticulum)
   Genes: ENSG00000130313 or ENSG00000049239

579. 6-phospho-D-gluconate:NADP+ 2-oxidoreductase (decarboxylating)
   6-phospho-D-gluconate_r + NADP+_r -> CO2_r + NADPH_r + ribulose-5-phosphate_r  (endoplasmic reticulum)
   Genes: ENSG00000142657

580. L-gulonate:NADP+ 6-oxidoreductase
   glucuronate_r + H+_r + NADPH_r <-> L-gulonate_r + NADP+_r  (endoplasmic reticulum)
   Genes: ENSG00000117448

581. D-glucose-6-phosphate:NADP+ 1-oxidoreductase
   glucose-6-phosphate_r + NADP+_r -> glucono-1,5-lactone-6-phosphate_r + H+_r + NADPH_r  (endoplasmic reticulum)
   Genes: ENSG00000160211

582. D-glucose-6-phosphate:NAD+ 1-oxidoreductase
   glucono-1,5-lactone-6-phosphate_r + H+_r + NADH_r <-> glucose-6-phosphate_r + NAD+_r  (endoplasmic reticulum)
   Genes: ENSG00000130313 or ENSG00000049239

583. retinal:NAD+ oxidoreductase
   H2O_r + NAD+_r + retinal_r -> 2 H+_r + NADH_r + retinoate_r  (endoplasmic reticulum)
   Genes: ENSG00000165092 or ENSG00000128918

584. MAR06642
   H+_r + NADPH_r + O2_r + retinol_r -> 4-hydroxyvitamin A1 r + H2O_r + NADP+_r  (endoplasmic reticulum)
   Genes: ENSG00000003137

585. UDP phosphohydrolase
   H2O_r + UDP_r -> H+_r + Pi_r + UMP_r  (endoplasmic reticulum)
   Genes: ENSG00000197586 or ENSG00000197217 or ENSG00000188833 or ENSG00000187097 or ENSG00000171302 or ENSG00000168032 or ENSG00000138185 or ENSG00000054179

586. MAR06649
   H+_r + NADPH_r + O2_r + retinal_r -> 4-OH-retinal_r + H2O_r + NADP+_r  (endoplasmic reticulum)
   Genes: ENSG00000140505

587. MAR06652
   9-cis-retinal_r + H2O_r + NAD+_r <-> 9-cis-retinoate_r + 2 H+_r + NADH_r  (endoplasmic reticulum)
   Genes: ENSG00000165092 or ENSG00000128918

588. MAR06665
   9-cis-retinoate_r + NADPH_r + O2_r -> 4-oxo-9-cis-retinoate_r + H+_r + H2O_r + NADP+_r  (endoplasmic reticulum)
   Genes: ENSG00000003137

589. MAR06669
   4-oxo-9-cis-retinoate_r + UDP-glucuronate_r -> 4-oxo-9-cis-retinoyl-beta-glucuronide_r + UDP_r  (endoplasmic reticulum)
   Genes: ENSG00000244474 or ENSG00000244122 or ENSG00000288702 or ENSG00000242515 or ENSG00000242366 or ENSG00000241635 or ENSG00000241119 or ENSG00000288705 or ENSG00000213759 or ENSG00000197888 or ENSG00000196620 or ENSG00000173610 or ENSG00000171234 or ENSG00000168671 or ENSG00000167165 or ENSG00000156096 or ENSG00000145626 or ENSG00000135226 or ENSG00000135220 or ENSG00000109181

590. MAR06654
   9-cis-retinal_r + H+_r + NADPH_r + O2_r -> 4-OH-9-cis-retinal_r + H2O_r + NADP+_r  (endoplasmic reticulum)
   Genes: ENSG00000140505

591. MAR06656
   4-OH-9-cis-retinal_r + H+_r + NADPH_r + O2_r -> 4-oxo-9-cis-retinal_r + 2 H2O_r + NADP+_r  (endoplasmic reticulum)
   Genes: ENSG00000140505

592. MAR06674
   13-cis-retinal_r + H2O_r + NAD+_r <-> 2 H+_r + NADH_r + retinoate_r  (endoplasmic reticulum)
   Genes: ENSG00000165092 or ENSG00000128918

593. MAR06678
   13-cis-retinal_r + H+_r + NADPH_r + O2_r -> 4-OH-13-cis-retinal_r + H2O_r + NADP+_r  (endoplasmic reticulum)
   Genes: ENSG00000095596

594. retinol: NADP+ oxidoreductase
   NADP+_r + retinol_r -> H+_r + NADPH_r + retinal_r  (endoplasmic reticulum)
   Genes: ENSG00000162496 or ENSG00000139988 or ENSG00000121039 or ENSG00000080511 or ENSG00000073737 or ENSG00000072042

595. MAR06682
   13-cis-retinoate_r + H+_r + NADPH_r + O2_r -> 4-oxo-13-cis-retinoate_r + H2O_r + NADP+_r  (endoplasmic reticulum)
   Genes: ENSG00000003137

596. MAR03438
   (4Z,7Z,10Z,13Z,16Z,19Z)-docosahexaenoyl-CoA_r + 3 H+_r + NADPH_r <-> (7Z,10Z,13Z,16Z)-docosatetraenoyl-CoA_r + NADP+_r  (endoplasmic reticulum)
   Genes: ENSG00000066322

597. MAR02897
   (7Z,10Z,13Z,16Z)-docosatetraenoyl-CoA_r + L-carnitine_r <-> CoA_r + ocosatetraenoylcarnitine_r  (endoplasmic reticulum)
   Genes: ENSG00000095321

598. MAR02981
   AMP_r + linolenoyl-CoA_r + PPi_r <-> ATP_r + CoA_r + linolenate_r  (endoplasmic reticulum)
   Genes: ENSG00000239642 or ENSG00000197142 or ENSG00000164398 or ENSG00000151726 or ENSG00000140284 or ENSG00000130377 or ENSG00000123983 or ENSG00000103740 or ENSG00000068366

599. Long-Chain-Fatty-Acid---Coa Ligase
   ATP_r + CoA_r + linolenate_r -> AMP_r + gamma-linolenoyl-CoA_r + PPi_r  (endoplasmic reticulum)
   Genes: ENSG00000197142 or ENSG00000164398 or ENSG00000151726 or ENSG00000140284 or ENSG00000130377 or ENSG00000123983 or ENSG00000068366

600. MAR02886
   CoA_r + gamma-linolenoylcarnitine_r <-> gamma-linolenoyl-CoA_r + L-carnitine_r  (endoplasmic reticulum)
   Genes: ENSG00000095321

601. MAR02859
   CoA_r + octadecatrienoylcarnitine_r <-> L-carnitine_r + linolenoyl-CoA_r  (endoplasmic reticulum)
   Genes: ENSG00000095321

602. MAR02870
   (4Z,7Z,10Z,13Z,16Z,19Z)-docosahexaenoyl-CoA_r + L-carnitine_r <-> CoA_r + docosahexaenoylcarnitine_r  (endoplasmic reticulum)
   Genes: ENSG00000095321

603. MAR06701
   H+_r + NADPH_r + O2_r + retinoate_r -> 4-hydroxy-all-trans-retinoate_r + H2O_r + NADP+_r  (endoplasmic reticulum)
   Genes: ENSG00000095596

604. MAR06703
   4-hydroxy-all-trans-retinoate_r + H+_r + NADPH_r + O2_r -> 4-oxo-all-trans-retinoate_r + 2 H2O_r + NADP+_r  (endoplasmic reticulum)
   Genes: ENSG00000003137

605. MAR06650
   retinal_r -> 9-cis-retinal_r  (endoplasmic reticulum)
   Genes: ENSG00000114115 or ENSG00000114113

606. Ferrochelatase, Mitochondrial
   Fe2+_m + protoporphyrin_m -> 2 H+_m + heme_m  (mitochondrion)
   Genes: ENSG00000066926

607. Citrate Lyase
   citrate_c -> acetate_c + OAA_c  (cytosol)
   Genes: ENSG00000125246

608. MAR04631
   N-acetylglucosamine-6-phosphate_c -> N-acetylglucosamine-1-phosphate_c  (cytosol)
   Genes: ENSG00000013375

609. MAR06643
   retinol_c -> 9-cis-retinol_c  (cytosol)
   Genes: ENSG00000114115 or ENSG00000114113

610. MAR08613
   2 aquacob(III)alamin_c + NADH_c -> 2 cob(II)alamin_c + H+_c + 2 H2O_c + NAD+_c  (cytosol)

611. MAR06490
   gamma-carboxyethyl-hydroxychroman_c + UDP-glucuronate_c -> gamma-CEHC-glucuronide_c + UDP_c  (cytosol)
   Genes: ENSG00000244474 or ENSG00000244122 or ENSG00000288702 or ENSG00000242515 or ENSG00000242366 or ENSG00000241635 or ENSG00000241119 or ENSG00000288705 or ENSG00000213759 or ENSG00000197888 or ENSG00000196620 or ENSG00000173610 or ENSG00000171234 or ENSG00000168671 or ENSG00000167165 or ENSG00000156096 or ENSG00000145626 or ENSG00000135226 or ENSG00000135220 or ENSG00000109181